One subsystem of blankName (saracardoso/Metabolic_Models), a genome-scale metabolic model of Homo sapiens: 1497 reactions.

reaction | equation | compartment | EC | gene rule | PMID
Transport of Myo-Inositol 1-Phosphate, Proton Symport | H+ [extracellular] + inositol-1-phosphate [extracellular] <-> H+ [cytosol] + inositol-1-phosphate [cytosol] | several | - | - | 8145081
Boundary reactions, extracellular, both ways: benzo[a]pyrene; naphthalene; aflatoxin B1; trichloroethene; bromobenzene; 7,12-dimethylbenz[a]anthracene; 4-(n-nitrosomethylamino)-1-(3-pyridyl)-1-butanone; 1-nitronaphthalene; 1,1-dichloroethylene; 1,2-dibromoethane; TAG-extraction; propanoate; butyrate; valeric acid; hexanoic acid; octanoic acid; decanoic acid; glucose; linoleate; linolenate; phytanic acid; histidine; isoleucine; leucine; lysine; methionine; phenylalanine; threonine; tryptophan; valine; H2O; O2; chylomicron remnant; VLDL remnant; LDL remnant; CO2; alanine; asparagine; glutamine; tyrosine; cysteine; arginine; glycine; proline; serine; aspartate; glutamate; Pi; NH3; sulfate; urate; Fe2+; HCO3-; H+; choline; ethanolamine; glycerol; acetate; ornithine; sulfite; methylimidazoleacetic acid; 4-aminobutyrate; dopamine; noradrenaline; 5-hydroxy-L-tryptophan; adrenaline; Fe3+; D-aspartate; D-alanine; ethanol; 5-formyl-THF; lactose; H2S; 1-methylnicotinamide; thiamin-PPP; heme; dihydroneopterin; biotin; biocytin; keratan sulfate I; keratan sulfate I, degradation product 1; keratan sulfate II (core 2-linked); keratan sulfate II (core 4-linked); chondroitin sulfate B - dermatan sulfate (IdoA2S-GalNAc4S) proteoglycan; chondroitin sulfate C (GalNAc6S-GlcA) proteoglycan; chondroitin sulfate D (GlcNAc6S-GlcA2S) proteoglycan; chondroitin sulfate E (GalNAc4,6diS-GlcA) proteoglycan; hyaluronate; PA6; n2m2nmasn; sialyl-Tn antigen; disialyl-T antigen; estradiol-17beta 3-glucuronide; sarcosine; acetoacetate; pyruvate; (R)-3-hydroxybutanoate; L-lactate; D-lactate; mannose; xylitol; fructose; galactose; ADP-ribose; nicotinate; riboflavin; pyridoxine; pantothenate; folate; retinol; iodide; nitrite; chloride; alpha-tocopherol; alpha-tocotrienol; gamma-tocopherol; gamma-tocotrienol; ITP; dITP; ascorbate; thiamin; hydrogen-cyanide; homoserine; leukotriene F4; oxalate; lipoic acid; glucosamine; selenate; 2-acetyl-1-alkyl-sn-glycero-3-phosphocholine; citrulline; D-xylose; glycophosphatidylinositol-(GPI)-anchored-protein-precursor; 10-formyl-THF; 10-formyl-THF-glu(7); 13-cis-retinoyl-glucuronide; 24R,25-dihyoxyvitamin D2; 25-hydroxyvitamin D2; calcidiol; 2-hydroxybutyrate; 2-methylcitrate; 3,4-dihydroxyphenylethyleneglycol; L-dopa; cGMP; L-3-amino-isobutanoate; D-3-amino-isobutanoate; 4-hydroxy-debrisoquine; 4-hydroxyphenylacetate; isocaproic-aldehyde; 4-pyridoxate; 5-alpha-dihydrotestosterone.
Boundary reactions, extracellular, both ways: 5alpha-dihydrotestosterone-sulfate; 5-hydroxy-omeprazole; 5-methyl-THF; heptaglutamyl-folate(DHF); heptaglutamyl-folate(THF); L-arabitol; acetaldehyde; acetone; adenine; adenosine; ADP; ADP-ribose-2-phosphate; etiocholan-3alpha-ol-17-one 3-glucuronide; AKG; beta-alanine; aldosterone; AMP; androsterone; androsterone-glucuronide; antipyrine; 20alpha-hydroxy-4-pregnen-3-one; aquacob(III)alamin; L-arabinose; bilirubin-bisglucuronoside; bilirubin; cAMP; beta-carotene; (-)-trans-carveol; cys-gly; cholate; glycocholate; taurocholate; glycochenodeoxycholate; taurochenodeoxycholate; cholesterol; citrate; CMP; CO; creatine; cytosine; L-carnitine; cortisol; corticosterone; cytidine; deoxycytidine; debrisoquin; dehydroascorbic acid; dehydroepiandrosterone sulfate; dihydrofolate; deoxyinosine; edaravone; 2,6-dimethylheptanoyl-carnitine; dopamine-3-O-sulfate; deoxyuridine; aflatoxin B1-exo-8,9-epoxide; estradiol-17beta; estrone 3-sulfate; formate; IV3NeuAc,III3Fuc-nLc4Cer; fucfucfucgalacglc13galacglcgal14acglcgalgluside heparan sulfate; 6-deoxy-L-galactose; globoside; GD1c; GDP; betaine; glycerate; GMP; GQ1b; GQ1balpha; guanosine; GSSG; GSH; GTP; H2O2; hypoxanthine; IMP; inositol; inosine; cystine; leukotriene B4; leukotriene C4; LTD4; leukotriene E4; limonene; maltose; methanol; L-metanephrine; methylglyoxal; NAD+; NADP+; nicotinamide; NO; norepinephrine sulfate; O2-; 9-O-acetylated-GD3; 9-O-acetylated-GT3; omeprazole; (1R,2S)-naphthalene 1,2-oxide; [protein]-L-lysine; phenylacetylglutamine; progesterone; prostaglandin D2; prostaglandin E1; prostaglandin E2; prostaglandin F2alpha; pyridoxamine; pyridoxal; ribitol; retinoate; retinoyl-glucuronide; ribose; (S)-3-sulfolactate; sphinganine-1-phosphate; sphingosine-1-phosphate; serotonin; succinate; sucrose; D-tagatose; taurine; thiocyanate; THF; thymine; thymidine; thyroxine; triiodothyronine; testosterone; thiosulfate; thromboxane A2; UDP; UMP; uracil; urea; uridine; UTP; vitamin D2; vitamin D3; galactosylglycerol; XTP; estriol; etiocholanolone; D-ornithine; D-arginine; ADP-glucose; ADP-mannose; creatinine; glucose-1,6-bisphosphate; L-iduronic acid; agmatine; D-glucitol; G00022.
Boundary reactions, extracellular, both ways: G00032; orotate; pyridoxal-phosphate; xanthurenate; homovanillate; n5m2masn; coproporphyrin I; coproporphyrin III; gpi_sig; dgpi_prot heparan sulfate; dem2emgacpail_prot heparan sulfate; 3-deoxy-D-glycero-D-galacto-2-nonulosonic acid; mem2emgacpail_prot heparan sulfate; spermine; dolichol; glycogen; adrenic acid; eicosanoate; arachidonate; ATP; DPA; DHA; 1,2-diacylglycerol-LD-TAG pool; dihomo-gamma-linolenate; omega-3-arachidonic acid; elaidate; (S)-Glycerate; palmitate; palmitolate; cerotic acid; histamine; margaric acid; lignocerate; (6Z,9Z)-octadecadienoic acid; gamma-linolenate; nervonic acid; stearate; oleate; PC-LD pool; PG-CL pool; Phytanate; PS-LD pool; pentadecylic acid; retinyl-ester; stearidonic acid; TAG-VLDL pool; (6Z,9Z,12Z,15Z,18Z,21Z)-THA; (9Z,12Z,15Z,18Z,21Z)-TPA; (6Z,9Z,12Z,15Z,18Z)-TPA; (9Z,12Z,15Z,18Z)-TTA; EPA; myristic acid; cis-vaccenic acid; cholesterol-ester pool; cholest-5-ene-3beta,7alpha,24(S)-triol; 4-aminobutanal; CTP; dGMP; dGTP; glycerone; DHAP; FAD; formaldehyde; glucose-1-phosphate; 3-ketolactose; uroporphyrinogen I; coproporphyrinogen I; GM2; GM1; PRPP; UDP-glucose; CDP; apoA1; MAM00186s; chitobiose; Chenodeoxycholate; taurolithocholate; glycolithocholate; tauroursodeoxycholate; glycoursodeoxycholate; sulfochenodeoxycholate; lithocholate; ursodeoxycholate; sulfoglycolithocholate; sulfotaurolithocholate; reverse triiodthyronine; prostaglandin A1; prostaglandin A2; prostaglandin B2; prostaglandin E3; prostaglandin F1alpha; hypothiocyanite; Cyanosulfurous Acid Anion; Cyanate; 2,3-cyclic-UMP; 3-UMP; nitryl-chloride; gamma-CEHC-glucuronide; gamma-carboxyethyl-hydroxychroman; ceramide pool; alpha-CEHC-glucuronide; 3-carboxy-alpha-chromanol; hepoxilin A3; 3-Hydroxy Butyryl Carnitine; 3-Hydroxydodecanoylcarnitine; 3-Hydroxydecanoylcarnitine; 3-Hydroxyhexadecenoylcarnitine; 3-Hydroxyhexadecanoylcarnitine; 3-Hydroxy-Isovaleryl Carnitine; 3-Hydroxyoctadecadienoylcarnitine; 3-Hydroxyoctadecanoyl Carnitine; 3-Hydroxy-Tetradecanoyl Carnitine; 3-Hydroxy Tetradecenoyl-7-Carnitine; 3-Hydroxy Trans7,10-Hexadecadienoyl Carnitine; 3-Hydroxy Trans5,8Tetradecadienoyl Carnitine; Decanoyl Carnitine; Sebacoyl Carnitine; Dodecanedioyl Carnitine; Hexadecanedioic Acid Mono-L-Carnitine Ester; O-butanoylcarnitine; Tiglyl Carnitine; Glutaryl Carnitine; Hexanoyl Carnitine; Adipoyl Carnitine; L-octanoylcarnitine; Suberyl Carnitine; cis-erucic acid; behenic acid; Docosanedioicacid; Isovaleryl Carnitine; trans-4-hydroxy-L-proline; carnosine; 3alpha,12alpha-dihydroxy-5beta-cholanate; Glycylsarcosine; Leucylleucine; taurodeoxycholate; FMN; ubiquinone; ubiquinol; 4-hydroxyphenylpyruvate; 3-methyl-2-oxobutyrate; 2-oxo-3-methylvalerate; 4-methyl-2-oxopentanoate; 5-methylthioadenosine; 5-oxoproline; SAH; anthranilate; 2-phospho-D-glycerate; 5-hydroxyindoleacetate; phosphocholine.
Boundary reactions, extracellular, both ways: L-cystathionine; dCMP; dimethylglycine; ethanolamine-phosphate; sn-glycerol-3-PC; glyceraldehyde; guanidinoacetate; homocysteine; isocitrate; 4-hydroxy-2-quinolinecarboxylic acid; L-2-aminoadipate; kynurenine; PEP; quinolinate; xanthosine; 3-phospho-D-glycerate; 3-hydroxyanthranilate; UDP-glucuronate; 3-hydroxy-L-kynurenine; nicotinate ribonucleotide; orotidine-5-phosphate; sn-glycerol-3-phosphate; argininosuccinate; O-acetylcarnitine; O-propanoylcarnitine; (6Z,9Z)-octadecadienoylcarnitine; octadecenoylcarnitine(5); stearoylcarnitine; L-palmitoylcarnitine; palmitoleoyl-carnitine; 8,9-EET; 12(S)-HPETE; 15(S)-HPETE; 15-Keto-Prostaglandin F2A; 21-hydroxypregnenolone; 4-hydroxyphenyllactate; 3-hydroxyisobutyrate; hydracrylate; 3-(3-Hydroxy-Phenyl)Propionate Hydroxy Derivative Glucuronide; 3-Methylhistidine; 4-acetamidobutanoate; gamma-butyrobetaine; 5,6-Dihydrouracil; 5(S)-HPETE; provitamin D3; Acetyl-Glycine; N-acetylornithine; Adipic Acid; SAM; biliverdin; (S)-2-aminobutanoate; 13(S)-HPODE; 5(S)-HETE; prostaglandin J2; lipoxin A4; anandamide; 5,6-EET; 11,12-EET; 14,15-EET; 9(10)-EpOME; 12(13)-EpOME; 6-oxo-prostaglandin F1alpha; beta-hydroxy-beta-methylbutyrate; 3-O-methyldopa; 6-trans-LTB4; 15(S)-HETrE; 15-deoxy-PGD2; androsterone sulfate; 15(S)-HEPE; leukotriene B5; 14,15-DiHETE; cortisone; Dodecanedioic Acid; (9E)-octadecenoylcarnitine; methylmalonate; Hexadecanediocacid; homogentisate; Homocitrulline; hexanoyl-CoA; linoleic-carnitine; L-pipecolate; (R)-mevalonate; inositol-1-phosphate; L-hydroxylysine; Sebacicacid; Suberic Acid; N6,N6,N6-trimethyl-L-lysine; tetradecenoylcarnitine(5); thromboxane B2; urocanate; 10-HETE; 3-(3-Hydroxy-Phenyl)Propionate; 3-methoxytyramine; 5-aminolevulinate; D-Arabitol; N-acetyl-L-glutamate; allantoin; cis-gondoic acid; lauric acid; glycolate; phenylacetate; 3-phosphoserine; (9E)-tetradecenoic acid; hippurate; benzoate; normetanephrine; 16alpha-hydroxyestrone; retinal; maltotetraose; L-Prolinylglycine; dihydrobiopterin; tetrahydrobiopterin; SM pool; L-Homocystine; F1alpha; de-Fuc form of PA6 (wo peptide linkage); N-acetylgalactosamine; N-acetylneuraminate; creatine-phosphate; azelaic acid; glycogenin G4G4; 3alpha,7alpha-dihydroxy-5beta-cholestanate; 3alpha,7alpha,12alpha-trihydroxy-5beta-cholestanate; 7alpha-hydroxycholest-4-en-3-one; 7-Ketolithocholate; 2-oxobutyrate; D-gluconic acid; fumarate; Glycylproline; malate; PPi; indoleacetate; NH4+; galactitol; glucuronate; putrescine; spermidine; xanthine; 4-hydroxybenzoate; 3,4-dihydroxyphenylacetate; phenylpyruvate; tyramine; 2-hydroxyphenylacetate; lanosterol; vanillylmandelate; glyoxalate; isovalerylglycine; Succinylacetone; 2-Hydroxy-Isovalerate; 2-Methyl-3-Hydroxy-Valerate.
Boundary reactions, extracellular, both ways: 3-Hydroxy-3-Methyl-Glutarate; 3-Hydroxy-Glutarate; 3-Hydroxy-Adipate; 3-Hydroxy-Sebacic Acid; 3-Hydoxy-Suberic Acid; 4-Hydroxy-Butyrate; N-acetyl-L-cysteine; 4-coumarate; 15(R)-HEPE; ecgonine-methyl ester; 12-hydroxy-arachidonate; 18-hydroxy-arachidonate; squalene; 5-guanidino-2-oxopentanoate; 4-androstene-3,17-dione; dehydroepiandrosterone; 5alpha-androstane-3,17-dione; 5alpha-androstane-3alpha,17beta-diol; estrone; 2-hydroxyestrone; 2-methoxyestradiol-17beta; 21-hydroxyallopregnanolone; 11-deoxycortisol; 11-deoxycorticosterone; pregnenolone; allopregnanolone; 17alpha-hydroxyprogesterone; 17alpha-hydroxypregnenolone; 5alpha-pregnane-3,20-dione; pregnenolone sulfate; 17alpha-hydroxypregnenolone sulfate; 24-hydroxycholesterol; 26-hydroxycholesterol; 25-hydroxycholesterol; desmosterol; cholesterol-sulfate; 3-iodo-L-tyrosine; 3,5-diiodo-L-tyrosine; 13-cis-retinoate; 9-cis-retinoate; 2,5-dihydroxybenzoate; 3,4-dihydroxymandelate; formyl-N-acetyl-5-methoxykynurenamine; peroxynitrite; (18R)-HEPE; 5(S)-HEPE; 5,15-DiHETE; 11-dehydro-thromboxane B2; 4-hydroxy-2-nonenal; homocysteine-thiolactone; gamma-glutamyl-cysteine; N8-acetylspermidine; 5-methoxytryptophol; melatonin; 6-hydroxymelatonin; picolinic acid; salsolinol; uroporphyrin I; N-methylhistamine; porphobilinogen; 1,3-diaminopropane; methylamine; propane-1,2-diol; L-xylulose; D-xylulose; malonic-dialdehyde; sphingosine; hexadecenoylcarnitine(9); imidazole-4-acetate; 5-hydroxytryptophol; 5,10-methylene-THF; protoporphyrin; aminoacetone; quinonoid dihydrobiopterin; sphinganine; selenomethionine; N1-acetylspermidine; calcitriol; pristanic acid; 12,13-hydroxyoctadec-9(z)-enoate; 9,10-hydroxyoctadec-12(Z)-enoate; fructose-1,6-bisphosphate; cocaine; 5-amino-2-oxopentanoic acid; apoC1; apoE; Dopamine 4-O-Sulphate; GD3; glucosylceramide pool; GM3; CMP-N-acetylneuraminate; 3,4-Dihydroxyphenylethanol; PI pool; 12(S)-HHT; Galactosyl Glucosyl Ceramide; GA1; NADH; Ursodeoxycholic acid 3-sulfate; 3'-S-hydroxy-pravastatin; 3'-S-hydroxy-pravastatin-tetranor; allopurinol; desacyl dehydro-pravastatin; ibuprofen-R; oxypurinol; pravastatin; taurine conjugate of S-ibuprofen; 2-arachidonoylglycerol; TAG-chylomicron pool; (10Z)-heptadecenoic acid; (11Z,14Z)-eicosadienoic acid; (11Z,14Z,17Z)-eicosatrienoic acid; (13Z)-eicosenoic acid; (13Z)-octadecenoic acid; (13Z,16Z)-docosadienoic acid; (7Z)-octadecenoic acid; (7Z)-tetradecenoic acid; 10,13,16,19-docosatetraenoic acid; 10,13,16-docosatriynoic acid; 12,15,18,21-tetracosatetraenoic acid; 13,16,19-docosatrienoic acid; 7-palmitoleic acid; 8,11-eicosadienoic acid; 9-eicosenoic acid; 9-heptadecylenic acid; cis-cetoleic acid; henicosanoic acid; mead acid; nonadecylic acid; physeteric acid; tricosanoic acid; tridecylic acid; ximenic acid; retinyl palmitate; biomass; chenodiol; LacCer pool; xenobiotics; arachidonate derivatives.
Boundary reactions, extracellular, closed by default: chylomicron; SMCFA-blood-pool; heptylic acid; nonanoic acid; undecylic acid; NEFA blood pool in; VLDL; HDL; LDL; HDL remnant; NEFA blood pool out; phospholipids extracellular pool; PNP; thiamin-P; heparan sulfate proteoglycan; chondroitin sulfate A (GalNAc4S-GlcA) proteoglycan; hyaluronan biosynthesis, precursor 1; de-Fuc form of PA6; LPL; chitin-component; 1-organyl-2-lyso-sn-glycero-3-phosphocholine; 10-formyl-THF-glu(5); 10-formyl-THF-glu(6); fatty acid pool; (24R)-24,25-dihydroxycalciol; 4-nitrocatechol; 4-hydroxy-tolbutamide; 4-nitrophenyl-sulfate; 5alpha-dihydrotestosterone-glucuronide; pentaglutamyl-folate(DHF); pentaglutamyl-folate(THF); hexaglutamyl-folate(DHF); 6beta-hydroxytestosterone; hexaglutamyl-folate(THF); type III A glycolipid; type IIIAb; N-acetylglucosamine; acetylcholine; sialyl(1,3)-sialyl(2,6)-galactosylgloboside; sialyl(2,3)-sialyl(2,6)-galactosylgloboside; 3,8-LD1; disialylgalactosylgloboside; VI3NeuAc-nLc6Cer; 1-alkyl-2-lysoglycerol-3-phosphocholine; alpha-pinene-oxide; (+)-alpha-pinene; bilirubin-monoglucuronoside; coumarin; deoxyadenosine; deoxyguanosine; digalactosylceramidesulfate; deoxyribose; ebastine; hydroxylated-ebastine; 16-glucuronide-estriol; estrone-glucuronide; III3Fuc-nLc6Cer; glycolipid; fucacgalfucgalacglcgalgluside heparan sulfate; IV3Neu5Ac,III4Fuc-Lc4Cer; fucfuc132galacglcgal14acglcgalgluside heparan sulfate; fucfucfucgalacglcgal14acglcgalgluside heparan sulfate; lacto-N-fucopentaosyl-III-ceramide; fucgalfucgalacglcgalgluside heparan sulfate; fucosyl-galactosylgloboside; gal-glcnac-gal-globoside; galfuc12gal14acglcgalgluside heparan sulfate; galfucgalacglcgal14acglcgalgluside heparan sulfate; galgalfucfucgalacglcgalacglcgal14acglcgalgluside heparan sulfate; galgalgalthcrm heparan sulfate; GD1beta; (5-L-glutamyl)-L-amino acid; GP1c; GP1calpha; GT1a; guanine; 4-hydroxy-17beta-estradiol; umbelliferone; 6-hydroxypaclitaxel; IDP; leukotriene A4; maltotriose; 3-mercaptolactate-cysteine-disulfide; nifedipine; hydroxy-nifedipine; hydroxide; perillyl alcohol; sphingosylphosphorylcholine; starch structure 1; starch structure 2; paclitaxel; tolbutamide; trehalose; 3,5,3-triiodothyronine-4-sulfate; testosterone glucuronide; testosterone sulfate; tyramine-O-sulfate; 12-hydroxydodecanoic acid; 14-hydroxytetradecanoic acid; 16-hydroxyhexadecanoic acid; 19-hydroxytestosterone; maltodecaose; phenylacetylglycine; itaconate; D-ribulose; hyodeoxycholate; glycodeoxycholate; 4-nitrophenyl-phosphate; 5-L-gamma-glutamyl; G00086; N-acetyl-D-mannosamine; spermine dialdehyde; G00040; G00079; G00082; G00083; V3(NeuAc)2-Gb5Cer; glcnac-alpha-1,4-core 2; eumelanin; core 5; core 7; core 8; 4-hydroxyretinoic acid; m3gacpail_prot heparan sulfate; albumin; Fatty Acid 9-Cis-Retinol; ceramide-1P pool; (4Z,7Z,10Z,13Z,16Z)-DPA; Ley Glycolipid; Leb Glycolipid; glycogenin G4G7; Glycogen, Structure 4 (Glycogenin-1,6-{2[1,4-Glc], [1,4-Glc]}); Glycogen, Structure 5 (Glycogenin-2[1,4-Glc]); 2-lysolecithin pool; 1-acylglycerol-3P pool; PE-LD pool; cholest-5-ene-3beta,7alpha,25-triol; cholest-5-ene-3beta,7alpha,27-triol; 6-[(1S,2R)-1,2-dihydroxy-3-triphosphooxypropyl]-7,8-dihydropterin; dTMP; dTTP; isomaltose; 3-keto-beta-D-galactose; lactose-6-phosphate; gamma-glutamyl-beta-cyanoalanine; gamma-glutamyl-3-aminopropiononitrile; prostaglandin H2; prostaglandin I2; dTDP; L-3-cyanoalanine.
Boundary reactions, extracellular, closed by default: antichymotrypsin; antitrypsin; fibrinogen; haptoglobin; plasminogen; prothrombin; prostaglandin B1; prostaglandin C1; prostaglandin C2; prostaglandin G2; malonyl-CoA; eicosanoyl-CoA; CoA; 3-oxodocosanoyl-CoA; spermine monoaldehyde; spermidine monoaldehyde 2; spermidine dialdehyde; spermidine monoaldehyde 1; maltopentaose; beta-casomorphin; beta-casomorphin (1-6); neocasomorphin; neocasomorphin (1-5); apelin-13; apelin-(1-12); maltoheptaose; maltononaose; kinetensin; kinetensin 1-7; kinetensin 1-8; neuromedin N; neuromedin N(1-4); kinetensin 1-3; kinetensin 4-8; N-acetyl-seryl-aspartyl-lysyl-proline; N-acetyl-seryl-aspartate; lysyl-proline; hypochlorite; UDP-galactose; D-galactosyl-N-acylsphingosine; alloxan; Malonyl Carnitine; Succinyl Carnitine; Lauroyl Carnitine; Tetradecadienoyl Carnitine; D-alanyl-D-alanine; Beta-Glucans; Beta Glucan-Glycocholate Complex; Beta Glucan-Taurocholic Acid Complex; Beta Glucan-Taurodeoxycholic Acid Complex; Glycyl-Glycine; Gums; Guar Gum-Deoxyxholic Acid Complex; Guar Gum-Glycocholate Complex; Guar Gum-Taurocholic Acid Complex; Leucyl-Glycine; Pectin; Pectin-Deoxycholic Acid Complex; Pectin-Glycocholate Complex; Pectin-Taurocholic Acid Complex; Psyllium; Psillium-Glycocholic Acid Complex; Psyllium-Taurocholic Acid Complex; Psyllium-Taurodeoxycholic Acid Complex; S-Sulfo-L-Cysteine; cysteamine; dephospho-CoA; hypotaurine; phosphopantetheine; pantetheine; AICAR; N-carbamoyl-L-aspartate; 3-ureidopropionate; xanthosine-5-phosphate; 3-Methyl-Thio-Propionate; 2-oxoadipate; 3-ureidoisobutyrate; dihydrothymine; Acetyl-L-Lysine; Acetyl-Threonine; 2-Hydroxyadipic Acid; 19-Hydroxyandrost-4-Ene-3,17-Dione; N-acetylmethionine; lipoxin B4; N-acetyl-L-alanine; N-acetyl-L-asparagine; 5,12,20-TriHETE; N-formimino-L-glutamate; homocarnosine; 20-COOH-LTB4; 20-OH-LTB4; N-acetyl-L-aspartate; N-(omega)-hydroxyarginine; saccharopine; Cia-5,8, Tetradecadienoic Acid; threonate; 1-Vaccenoyl-Cholesterol, Cholesterol-Ester (18:1, Delta 11); 1-Linoleoyl-Cholesterol, Cholesterol-Ester (18:2, Delta 9, 12); 1-Gamma-Linolenoyl-Cholesterol, Cholesterol-Ester (18:3, Delta 6, 9, 12); Cholesteryl Arachidonate, Cholesterol-Ester (20:4, Delta 5,8,11,14); 1-Timnodnoyl-Cholesterol, Cholesterol-Ester (20:5, Delta 5,8,11,14,17); Cholesteryl Docosahexanoate, Cholesterol-Ester (22:6, Delta 4,7,10,13,16,19); Acetyl Isoleucine (Chemspider Id: 9964364); N-Acetylleucine; Acetylhomoserine; Phenylacetylglycine_phacgly; Glycerol 2-Phosphate; L-cysteate; OAA; Phenyllactate; P-Cresol; P-Cresol Sulfate; Alanyl-Arginyl-Cysteine; Alanyl-Arginyl-Glycine; Alanyl-Asparaginyl-Leucine; Alanyl-Glycyl-Lysine; Alanyl-Histidyl-Alanine; Alanyl-Lysine-Threonine; Arginyl-Alanyl-Alanine; Arginyl-Alanine-Phenylalanine; Arginyl-Alanyl-Threonine; Arginyl-Arginine; Arginyl-Arginyl-Lysine; Arginyl-Arginyl-Metheonine; Arginyl-Cystinyl-Glycine; Arginyl-Cystinyl-Serine; Arginyl-Glutamyl-Glutamate; Arginyl-Glutamyl-Proline; Arginyl-Glycyl-Glycine; Arginyl-Histidyl-Threonine; Arginyl-Leucyl-Phenylalanine; Arginyl-Lysyl-Aspartate; Arginyl-Phenylalanine-Arginine; Arginyl-Prolyl-Methionine; Arginyl-Prolyl-Threonine; Arginyl-Seryl-Serine; Argtyrval; Arginyl-Valyl-Cysteine; Arginyl-Valyl-Tryptophan; Asparaginyl-Asparaginyl-Arginine; Asparaginyl-Cysteinyl-Cysteine; Asparaginyl-Methionyl-Proline; Asparaginyl-Phenylalanyl-Aspartate; Asparaginyl-Phenylalanyl-Cysteine; Asparaginyl-Tyrosyl-Glycine; Asparaginyl-Tyrosyl-Phenylalanine; Asparaginyl-Tyrosyl-Threonine; Asparaginyl-Alanyl-Arginine; Aspartyl-Asparaginyl-Glutamate; Aspartyl-Glutamate.
Boundary reactions, extracellular, closed by default: Aspartyl-Glutamyl-Proline; Aspartyl-Glutamyl-Tryptophan; Aspartyl-Histidyl-Cysteine; Aspartyl-Histidyl-Proline; Aspartyl-Lysyl-Glutamate; Aspartyl-Lysyl-Histidine; Aspartyl-Methionyl-Aspartate; Aspartyl-Prolyl-Lysine; Aspartyl-Valyl-Asparagine; Cystyl-Asparaginyl-Methionine; Cystyl-Aspartyl-Phenylalanine; Cystyl-Cysteine; Cystyl-Glutaminyl-Methionine; Cystyl-Glutamyl-Histidine; Cystyl-Glutamyl-Tryptophan; Cystyl-Leucyl-Threonine; Cystyl-Seryl-Methionine; Cystyl-Tyrosyl-Asparagine; Glutaminyl-Asparaginyl-Glutamine; Glutaminyl-Histidyl-Histidine; Glutaminyl-Histidyl-Lysine; Glutaminyl-Lysyl-Lysine; Glutaminyl-Lysyl-Tryptophan; Glutaminyl-Prolyl-Glutamate; Glutaminyl-Tryptophanyl-Glutamate; Glutaminyl-Tyrosyl-Leucine; Glutaminyl-Arginyl-Leucine; Glutaminyl-Asparaginyl-Leucine; Glutamyl-Glutamate; Glutamyl-Isoleucyl-Lysine; Glutamyl-Leucine; Glutamyl-Methionine; Glutamyl-Methioninyl-Histidine; Glutamyl-Threonine; Glutamyl-Threonyl-Lysine; Glutamyl-Tryptophanyl-Alanine; Glycyl-Histidyl-Asparagine; Glycyl-Histidyl-Lysine; Glycyl-Lysyl-Cysteine; Glycyl-Lysyl-Phenylalanine; Glycyl-Tyrosyl-Lysine; Glycyl-Valyl-Histidine; Histidyl-Arginyl-Cysteine; Histidyl-Arginyl-Serine; Histidyl-Aspartate; Histidyl-Cystyl-Cysteine; Histidyl-Glutaminyl-Alanine; Histidyl-Glutamate; Histidyl-Glutamyl-Glutamine; Histidyl-Lysyl-Lysine; Histidyl-Histidyl-Lysine; Histidyl-Lysyl-Alanine; Histidyl-Lysyl-Glutamate; Histidyl-Lysyl-Isoleucine; Histidyl-Lysyl-Threonine; Histidyl-Lysyl-Valine; Histidyl-Methionine; Histidyl-Methionyl-Glutamine; Histidyl-Phenylalanyl-Arginine; Histidyl-Prolyl-Lysine; Histidyl-Tryptophanyl-Histidine; Isoleucyl-Arginyl-Isoleucine; Isoleucyl-Asparaginyl-Histidine; Isolecyl-Aspartate; Isolecyl-Glutaminyl-Glutamate; Isolecyl-Glycyl-Arginine; Isolecyl-Prolyl-Lysine; Isolecyl-Seryl-Arginine; Isolecyl-Tryptophanyl-Tyrosine; Leucyl-Alanyl-Arginine; Leucyl-Asparaginyl-Aspartate; Leucyl-Aspartyl-Lysine; Leucyl-Leucyl-Tryptophan; Leucyl-Proline; Leucyl-Prolyl-Arginine; Leucyl-Seryl-Tryptophan; Leucyl-Tryptophan; Leucyl-Tryptophanyl-Arginine; Leucyl-Tyrosyl-Tyrosine; Leucyl-Valine; Lysyl-Arginyl-Leucine; Lysyl-Cysteinyl-Histidine; Lysyl-Glutaminyl-Phenylalanine; Lysyl-Glutamyl-Glutamate; Lysyl-Lysyl-Lysine; Lysyl-Phenylalanyl-Isoleucine; Lysyl-Tryptophanyl-Arginine; Lysyl-Tyrosyl-Isoleucine; Lysyl-Valyl-Phenylalanine; Lysyl-Valyl-Tryptophan; Methionyl-Arginyl-Leucine; Methionyl-Asparaginyl-Tyrosine; Methionyl-Glutaminyl-Tyrosine; Methionyl-Glycyl-Arginine; Methionyl-Histidyl-Lysine; Methionyl-Methionyl-Isoleucine; Methionyl-Phenylalanyl-Arginine; Methionyl-Tryptophanyl-Phenylalanine; Phenylalanyl-Asparaginyl-Methionine; Phenylalanyl-Aspartate; Phenylalanyl-Glutaminyl-Phenylalanine; Phenylalanyl-Leucine; Phenylalanyl-Leucyl-Aspartate; Phenylalanyl-Leucyl-Histidine; Phenylalanyl-Lysyl-Alanine; Phenylalanyl-Lysyl-Proline; Phenylalanyl-Phenylalanine; Phenylalanyl-Phenylalaninyl-Asparagine; Phenylalanyl-Phenylalaninyl-Threonine; Phenylalanyl-Prolyl-Arginine; Phenylalanyl-Seryl-Tryptophan; Phenylalanyl-Threonyl-Lysine; Phenylalanyl-Tryptophanyl-Leucine; Phenylalanyl-Tyrosine; Phenylalanyl-Tyrosinyl-Glutamine; Phenylalanyl-Tyrosinyl-Lysine; Prolyl-Arginyl-Aspartate; Prolyl-Arginyl-Cysteine; Prolyl-Asparaginyl-Cysteine; Prolyl-Cysteine; Prolyl-Glutaminyl-Proline; Prolyl-Glutamatsyl-Lysine; Prolyl-Histidine; Prolyl-Histidyl-Tyrosine; Prolyl-Leucyl-Arginine; Prolyl-Lysyl-Proline; Prolyl-Phenylalanine; Prolyl-Prolyl-Arginine; Prolyl-Prolyl-Proline; Prolyl-Tryptophanyl-Lysine; Prolyl-Tryptophanyl-Threonine; Prolyl-Valyl-Glutamine; Seryl-Arginyl-Alanine; Seryl-Arginyl-Tryptophan; Seryl-Cysteinyl-Arginine; Seryl-Glycyl-Glutamate; Seryl-Lysyl-Histidine; Seryl-Phenylalanyl-Lysine; Seryl-Tryptophanyl-Histidine; Threonyl-Arginyl-Tyrosine; Threonyl-Asparaginyl-Tyrosine; Threonyl-Glutaminyl-Glutamate; Threonyl-Glutaminyl-Tyrosine; Threonyl-Histidinyl-Histidine; Threonyl-Isoleucyl-Arginine; Threonyl-Methionyl-Arginine; Threonyl-Phenylalanyl-Arginine; Threonyl-Seryl-Arginine; Threonyl-Threonyl-Arginine; Threonyl-Tyrosyl-Methionine.
Boundary reactions, extracellular, closed by default: Tryptophanyl-Alanyl-Proline; Tryptophanyl-Arginyl-Alanine; Tryptophanyl-Aspartyl-Aspartate; Tryptophanyl-Glutaminyl-Glutamine; Tryptophanyl-Glutamyl-Glycine; Tryptophanyl-Glutamyl-Leucine; Tryptophanyl-Glutamyl-Proline; Tryptophanyl-Glutamyl-Tyrosine; Tryptophanyl-Glycyl-Leucine; Tryptophanyl-Glycyl-Phenylalanine; Tryptophanyl-Glycyl-Valine; Tryptophanyl-Histidyl-Methionine; Tryptophanyl-Isoleucyl-Lysine; Tryptophanyl-Isoleucyl-Tryptophan; Tryptophanyl-Leucyl-Valine; Tryptophanyl-Lysine; Tryptophanyl-Methionyl-Arginine; Tryptophanyl-Methionyl-Valine; Tryptophanyl-Phenylalanine; Tryptophanyl-Prolyl-Glycine; Tryptophanyl-Prolyl-Leucine; Tryptophanyl-Prolyl-Valine; Tryptophanyl-Seryl-Tyrosine; Tryptophanyl-Threonyl-Glutamate; Tryptophanyl-Threonyl-Isoleucine; Tryptophanyl-Threonyl-Tyrosine; Tryptophanyl-Tyrosyl-Glutamine; Tryptophanyl-Tyrosyl-Tyrosine; Tryptophanyl-Valyl-Aspartate; Tyrosyl-Alanine; Tyrosyl-Alaninyl-Phenylalanine; Tyrosyl-Arginyl-Glutamate; Tyrosyl-Arginyl-Serine; Tyrosyl-Aspartyl-Arginine; Tyrosyl-Cysteinyl-Glycine; Tyrosyl-Cysteinyl-Threonine; Tyrosyl-Glutamate; Tyrosyl-Leucyl-Arginine; Tyrosyl-Phenylalanyl-Tyrosine; Tyrosyl-Threonine; Tyrosyl-Tryptophanyl-Phenylalanine; Tyrosyl-Tyrosine; Tyrosyl-Valyl-Methionine; Valyl-Arginyl-Glycine; Valyl-Histidyl-Asparagine; Valyl-Leucyl-Phenylalanine; Valyl-Lysyl-Tyrosine; Valyl-Phenylalanyl-Arginine; Valyl-Prolyl-Tryptophan; Valyl-Seryl-Arginine; Valyl-Tryptophanyl-Phenylalanine; Valyl-Tryptophanyl-Valine; Valyl-Valine; Tryptophanyl-Glycyl-Aspartate; Hexanoate (N-C6:0); core 4; glcnac-alpha-1,4-core 1; cis-aconitate; O-methylhippurate; 5beta-cholestane-3alpha,7alpha,26-triol; 7alpha,12alpha-dihydroxycholest-4-en-3-one; Glycylleucine; Glycyl-Phenylalanine; D-glucarate; maltohexaose; 2-methylbutyrylglycine; 3-methylcrotonoylglycine; N-Acetyl-Tyrosine; Vanil-Lactate; N-Acetylvanilalanine; 2-Hydroxy-3-Methyl-Valerate; 2-Methyl-3-Hydroxy-Butyrate; 3-Methyl-Glutaconate; 3-Methyl-Glutarate; Propionyl-Glycine; Mevalonate-Lactone; Tiglyl Glycine; Glutaconate; 3-Hydroxyisovaleric Acid; 5-Hydroxyhexanoic Acid; 7-Hydroxy-Octanoate; Ethylmalonic Acid; Hexanoyl-Glycine; Methyl-Succinate; Suberyl-Glycine; 7Z,10Z-Hexadecadienoic Acid; (Z,Z,Z)-7,10,13-Hexadecatrienoic Acid; Trans-Delta-2-Heptadecanoic Acid; Trans,Cis,Cis-2,11,14-Eicosatrienoic Acid; 5,8,11,14,17-Eicosapentenoic Acid; isobutyrylglycine; succinate semialdehyde; 16alpha-hydroxydehydroepiandrosterone; 2-hydroxyestradiol-17beta; 2-methoxyestrone; cholesterol-ester-palm; 15-deoxy-prostaglandin J2; tryptamine; N-methylsalsolinol; S-adenosylmethioninamine; apoB100; apoC2; apoC3; Dopamine-4-O-Glucuronide; Dopamine-3-O-Glucuronide; 4-S-Glutathionyl-5,6-Dihydroxyindoline; 5-S-Cysteinyldopamine; 5-S-glutathionyl-dopamine; 6,7-dihydroxy-1,2,3,4-tetrahydroisoquinoline; 1,2-dehydrosalsolinol; GD2; GD1a; 5-S-glutathionyl-L-dopa; 5-S-Cysteinylglycine Dopa; 5-S-cysteinyldopa; Ganglioside Gm1; GM1b; GD1b; GT1b; 3-Dehydrochenodeoxychollyc acid; 7oxo-3alpha-hydroxy-5beta-cholan-24-oic acid; 3-Dehydrocholic acid; 3oxo-7alpha,12alpha-Dihydroxy-5beta-cholan-24-oic acid; 3-dehydro-Deoxycholate; 3-dehydro-Lithocholate; Cholic acid-24glucuronide, CA-24G; Cholic acid 3-sulfate; Chenodeoxycholic acid-24glucuronide, CDCA-24G; Chenodeoxycholic acid-3glucuronide, CDCA-3G; Deoxycholic acid-24glucuronide, CDA-24G; Deoxycholic acid-3glucuronide, CDA-3G; Deoxycholic acid 3-sulfate; Glycocholic acid 3-sulfate; Glycochenodeoxycholic acid 3-sulfate; Glycodeoxycholic acid 3-sulfate; Glycoursodeoxycholic acid 3-sulfate; Hyocholic acid-24glucuronide, HCA-24G; Hyocholic acid-6glucuronide, HCA-6G; Hyodeoxycholic acid-24glucuronide, HDCA-24G; Hyodeoxycholic acid-6glucuronide, HDCA-6G; Hyocholic acid; gamma-Muricholate; Lithocholic acid-24glucuronide, CDCA-24G; Lithocholic acid-3glucuronide, CDCA-3G; Lithocholic acid 3-sulfate; Taurocholic acid 3-sulfate; Taurochenodeoxycholic acid 3-sulfate; Taurodeoxycholic acid 3-sulfate; Taurohyocholic acid; N-(3alpha,6alpha,7alpha-Trihydroxy-5beta-cholan-24-oyl)taurine; Tauroursodeoxycholic acid 3-sulfate; 12-HT or M-VI, 12-hydroxy tacrolimus; 13,31-O-Didesmethyl-tacrolimus; 13-O-desmethyl tacrolimus, 13-DMT or M-I.
Boundary reactions, extracellular, closed by default: 1,4-Dihydroxy-midazolam; 13,15-O-didesmethyl tacrolimus; 15,31-O-Didesmethyl-tacrolimus; 15-DMT or M-III, 15-O-desmethyl tacrolimus; 1-hydroxy S-ibuprofen; 1-hydroxy S-ibuprofen-glucuronide; 1'-OH-midazolam-glucuronide; 1'-OH-midazolam; 2-hydroxy-atorvastatin-acid / ortho-hydroxy-atorvastatin acid; 2-hydroxy-atorvastatin-acyl-glucuronide; 2-hydroxy-atorvastatin-lactone / ortho-hydroxy-atorvastatin lactone; 2-hydroxy-atorvastatin-lactone-glucuronide; 2-hydroxy-R-ibuprofen; 2-hydroxy-S-ibuprofen; 2-hydroxy S-ibuprofen-glucuronide; 31-DMT or M-II, 31-O-desmethyl tacrolimus; 3'-alpha,5'beta-dihydroxy-pravastatin / 3'-alpha5'beta6'beta-trihydroxy pravastatin; 3',5'-dihydrodiol-simvastatin-lactone form; 3-hydroxy R-ibuprofen; 3-hydroxy S-ibuprofen; 3-hydroxy S-ibuprofen-glucuronide; 3''-hydroxy-lovastatin acid form; 3'-hydroxy-simvastatin-acid form; 3-alpha-iso-pravastatin; 3-hydroxy-acetaminophen; 4-beta-OH-gliclazide; 4-hydroxy-atorvastatin-acid / para-hydroxy-atorvastatin acid; 4-hydroxy-atorvastatin-lactone / para-hydroxy-atorvastatin lactone; 4-OH-midazolam-glucuronide; 4-OH-midazolam; 3-keto-5,6,-dihydroxy-pravastatin; 5,6-epoxy-3-alpha-iso-pravastatin; 5-hydroxy-fluvastatin; 5-hydroxy-fluvastatin-glucuronide; 6-alpha-OH-gliclazide; 6-beta-OH-gliclazide; 6-beta-OH-gliclazide-glucuronide; 6'-beta-carboxy-simvastatin-acid form; 6-epipravastatin; 6'-beta-hydroxy-lovastatin lactone form; 6'-beta-hydroxy-methyl-simvastatin-acid form; 6'-beta-hydroxy simvastatin acid; 6'-exomethylene-lovastatin-acid form; 6'-exomethylene-lovastatin lactone form; 6-hydroxy-fluvastatin; 6-hydroxy-fluvastatin-glucuronide; 7-alpha-OH-gliclazide; 7-beta-OH-gliclazide; 7-beta-OH-gliclazide-glucuronide; 7-hydroxy-3-alpha-iso-pravastatin; acetaminophen/paracetamol; Acetaminophen glucuronide; acetaminophen-glutathione-conjugate; AM19 (cyclosporine); AM1A4N (cyclosporine); AM1Ac (cyclosporine); AM1A (cyclosporine); AM1AL (cyclosporine); AM1c4N9 (cyclosporine); AM1c9 (cyclosporine); AM1c (cyclosporine); AM1c-glucuronide (cyclosporine); AM1 (cyclosporine); AM4N9 (cyclosporine); AM4N (cyclosporine); AM9 (cyclosporine); atorvastatin-acid; atorvastatin-lactone; R-carboxy ibuprofen; S-carboxy ibuprofen; S-carboxy ibuprofen glucuronide; carboxy-gliclazide; cerivastatin; cerivastatin-M1; cerivastatin-M23; cerivastatin-M24; cyclosporine; cyclosporine-sulphate; cysteine-conjugate-acetaminophen; deoxy-fluvastatin-dinor; N-desisopropyl-fluvastatin; dehydro-gliclazide; 31-O-Desmethyl,19-Hydroxy,37, 39-Epoxy-tacrolimus; fluvastatin; des-isopropyl-dihydro-fluvastatin-tetranor; des-isopropyl-dihydro-fluvastatin-tetranor-glucuronide; glucuronide-conjugate of 3-methoxy-acetaminophen; Gliclazide; glucuronide-thiomethyl-acetaminophen conjugate; ibuprofen-S; ibuprofen acyl glucuronide; 3'-hydroxy-iso-delta-4',5'-hydroxy acid form of lovastatin; Losartan-E3174/ losartan-M6; Losartan; Losartan-N1-glucuronide; Losartan-M1; Losartan-M2; Losartan-M4 (glucuronide derivative); Losartan-M5; Losartan-N2-glucuronide / Losartan-M7; lovastatin lactone form; Midazolam; Midazolam-glucuronide; acetaminophen-mercapturate-conjugate/N-acetyl-cysteine-acetaminophen; Methyl-hydroxy-gliclazide; N-desmethyl-rosuvastatin; acid metabolite of nifedipine; lactone form of nifedipine; Nitropyridine metabolite of nifedipine; hydroxy metabolite of nifedipine; oxypurinol-1-riboside; oxypurinol-7-riboside; des-isoproylpropionic-acid-fluvastatin; pitavastatin; pitavastatin-lactone; pitavastatin-M3; pravastatin glucuronide; rosuvastatin; rosuvastatin-5S-lactone; sulphate-conjugate-3-methoxy-acetaminophen; simvastatin lactone form; simvastatin dihydroxy acid form; sulphate-conjugate of thiomethyl-acetaminophen; sulphate-conjugate-acetaminophen; Tacrolimus; threo-isomer of fluvastain; trans-lactone-fluvastatin; Torasemide; Torasemide-M1; Torasemide-M3; Torasemide-M5; triol metabolite of pravastatin; thiomethyl-sulphoxide-acetaminophen-glucuronide; thiomethyl-sulphoxide-acetaminophen-sulphate; 1-alpha,25-dihydroxyvitamin D2; 1,2-diacylglycerol-chylomicron pool; fatty acid-chylomicron pool; 1-acylglycerol-chylomicron pool; 1,2-diacylglycerol-VLDL pool; fatty acid-VLDL pool; 1-acylglycerol-VLDL pool; fatty acid-uptake pool; bile-PC pool; carbonate; 20-hydroxy-arachidonate; steroids; 1,2-diacylglycerol-LD-PC pool; N-formyl-L-glutamate; dehydrocholic acid; omega-muricholic acid.
Boundary reactions, extracellular, closed by default: taurohyocholic acid; glycohyocholic acid; glycohyodeoxycholic acid; glycodehydrocholic acid; hyocholic acid; tauro-omega-muricholic acid; taurodehydrocholic acid; tauro-hyodeoxycholic acid.

Subsystem: Exchange/demand reactions